Pathway: Ethylbenzene degradation - Bordetella parapertussis Bpp5
KEGG pathway bpar00642
Organism: Bordetella parapertussis Bpp5 (Prokaryotes > Bacteria > Betaproteobacteria > Bordetella)
Genes are placed on KEGG's reference pathway by orthology. The organism may not use every step.
Only part of this genome's gene assignments is listed here.
Class: Metabolism > Xenobiotics biodegradation and metabolism

[Reactions]
  Ethylbenzene => Styrene. Ethylbenzene <=> Styrene + 2 H+ (R05424, EC 1.14.12.12). Catalysed by naphthalene 1,2-dioxygenase ferredoxin component: ndoA (BN117_1348).
  Ethylbenzene => (S)-1-Phenylethanol. Ethylbenzene + Oxygen + NADH + H+ <=> (S)-1-Phenylethanol + NAD+ + H2O (R05425, EC 1.14.12.12). Catalysed by naphthalene 1,2-dioxygenase ferredoxin component: ndoA.
  Acetophenone => 2-Hydroxyacetophenone. 2 Acetophenone + Oxygen <=> 2 2-Hydroxyacetophenone (R05427, EC 1.14.12.12). Catalysed by naphthalene 1,2-dioxygenase ferredoxin component: ndoA.
  Benzoylacetyl-CoA => Acetyl-CoA + Benzoyl-CoA. Benzoylacetyl-CoA + CoA <=> Benzoyl-CoA + Acetyl-CoA (R05506, EC 2.3.1.16). Catalysed by acetyl-CoA acyltransferase: BN117_0623, BN117_1494, BN117_2550, BN117_4350.
  (S)-1-Phenylethanol => Acetophenone. (S)-1-Phenylethanol + Oxygen + NADH + H+ <=> Acetophenone + NAD+ + 2 H2O (R05426, EC 1.14.12.12). Catalysed by naphthalene 1,2-dioxygenase ferredoxin component: ndoA.
